De Novo Triacylglycerol Biosynthesis TG(18:1(11Z)/20:5(5Z,8Z,11Z,14Z,17Z)/22:2(13Z,16Z)) (SMP0066321, PW067331)

Organism: Mus musculus
Category: Metabolic

Description
A triglyceride (TG, triacylglycerol, TAG, or triacylglyceride) is an ester derived from glycerol and three fatty acids. Triglycerides are the main constituents of body fat in humans and other animals, as well as vegetable fat. They are also present in the blood to enable the bidirectional transference of adipose fat and blood glucose from the liver, and are a major component of human skin oils (Wikipedia). De novo biosynthesis of triglycerides is also known as the phosphatidic acid pathway, and it is mainly associated with the liver and adipose tissue. All membrane-localized enzymes are coloured dark green in the image. First, dihydroxyacetone phosphate (or glycerone phosphate) from glycolysis is used by the cytosolic enzyme glycerol-3-phosphate dehydrogenase [NAD(+)] to synthesize sn-glycerol 3-phosphate. Second, the mitochondrial outer membrane enzyme glycerol-3-phosphate acyltransferase esterifies an acyl-group to the sn-1 position of sn-glycerol 3-phosphate to form 1-acyl-sn-glycerol 3-phosphate (lysophosphatidic acid or LPA). The next three steps are localized to the endoplasmic reticulum membrane. The enzyme 1-acyl-sn-glycerol-3-phosphate acyltransferase converts LPA into phosphatidic acid (1,2-diacyl-sn-glycerol 3-phosphate) by esterifying an acyl-group to the sn-2 position of the glycerol backbone. Next, magnesium-dependent phosphatidate phosphatase catalyzes the conversion of phosphatidic acid into diacylglycerol. Last, the enzyme diacylglycerol O-acyltransferase synthesizes triacylglycerol from diacylglycerol and a fatty acyl-CoA.

Steps
1. NADH + Dihydroxyacetone phosphate + Hydrogen Ion => NAD + Glycerol 3-phosphate; catalyst: Glycerol-3-phosphate dehydrogenase [NAD(+)], cytoplasmic (Gpd1)
2. Glycerol 3-phosphate + cis-Vaccenoyl-CoA => Coenzyme A + LPA(18:1(11Z)/0:0); catalyst: Glycerol-3-phosphate acyltransferase 1, mitochondrial (Gpam)
3. Transport: LPA(18:1(11Z)/0:0) [Mitochondrial Outer Membrane] => LPA(18:1(11Z)/0:0) [Endoplasmic Reticulum Membrane]
4. Eicosapentaenoyl-CoA + LPA(18:1(11Z)/0:0) => Coenzyme A + PA(18:1(11Z)/20:5(5Z,8Z,11Z,14Z,17Z)); catalyst: 1-acyl-sn-glycerol-3-phosphate acyltransferase beta (Agpat2)
5. Water + PA(18:1(11Z)/20:5(5Z,8Z,11Z,14Z,17Z)) => DG(18:1(11Z)/20:5(5Z,8Z,11Z,14Z,17Z)/0:0) + Phosphate; catalyst: Phosphatidate phosphatase LPIN1 (Lpin1)
6. DG(18:1(11Z)/20:5(5Z,8Z,11Z,14Z,17Z)/0:0) + Docosadienoyl-CoA => Coenzyme A + TG(18:1(11Z)/20:5(5Z,8Z,11Z,14Z,17Z)/22:2(13Z,16Z)); catalyst: Diacylglycerol O-acyltransferase 1 (Dgat1)

Linked pathways
Glycolysis via Dihydroxyacetone phosphate

Proteins
Diacylglycerol O-acyltransferase 1 (Dgat1, Q9Z2A7); Glycerol-3-phosphate acyltransferase 1, mitochondrial (Gpam, Q61586); Phosphatidate phosphatase LPIN1 (Lpin1, Q91ZP3); 1-acyl-sn-glycerol-3-phosphate acyltransferase beta (Agpat2, Q8K3K7); Glycerol-3-phosphate dehydrogenase [NAD(+)], cytoplasmic (Gpd1, P13707)

Metabolites
Coenzyme A; DG(18:1(11Z)/20:5(5Z,8Z,11Z,14Z,17Z)/0:0); Dihydroxyacetone phosphate; Docosadienoyl-CoA; Eicosapentaenoyl-CoA; Glycerol 3-phosphate; Hydrogen Ion; LPA(18:1(11Z)/0:0); NAD; NADH; PA(18:1(11Z)/20:5(5Z,8Z,11Z,14Z,17Z)); Phosphate; TG(18:1(11Z)/20:5(5Z,8Z,11Z,14Z,17Z)/22:2(13Z,16Z)); Water; cis-Vaccenoyl-CoA